One subsystem of SRR9206082.asm1 (Gibbons-Lab/2021_microbiome_course_data), a genome-scale metabolic model of an organism or community that the file does not name: 4 reactions and 4 genes.
The model file names no subsystems; reactions are grouped by the subsystem or pathway that their identifiers have in BiGG, VMH, KEGG or MetaCyc, so a group may be only a fragment of its pathway.

- Cadmium [cytosol] + H+ [periplasm] → Cadmium [extracellular space] + H+ [cytosol]. Cadmium  Cd2  transport out via proton antiport  cytosolexternal, encoded by k141_1038_13 and k141_456_135 and k141_997_128.
- Cadmium [periplasm] + H+ [periplasm] → Cadmium [extracellular space] + H+ [cytosol]. Cadmium  Cd2  transport out via proton antiport  periplasmexternal, encoded by k141_1038_13 and k141_456_135 and k141_997_128.
- H+ [periplasm] + Zinc [cytosol] → H+ [cytosol] + Zinc [extracellular space]. Zinc  Zn2  transport out via proton antiport  cytosolexternal, encoded by (k141_1038_13 and k141_456_135 and k141_997_128) or (k141_456_135 and k141_997_128 and k141_997_129).
- H+ [periplasm] + Zinc [periplasm] → H+ [cytosol] + Zinc [extracellular space]. Zinc  Zn2  transport out via proton antiport  periplasmexternal, encoded by (k141_1038_13 and k141_456_135 and k141_997_128) or (k141_456_135 and k141_997_128 and k141_997_129).

Subsystem: Heavy Metal Tolerance